Nicotinate and nicotinamide metabolism in Pseudomonas aeruginosa (strain UCBPP-PA14)
Subsystem of Path2Models BMID000000140247, a genome-scale metabolic model of Pseudomonas aeruginosa (strain UCBPP-PA14). It holds 22 reactions and 32 genes.
The model assigns no subsystems; reactions are grouped by the KEGG pathway of their KEGG reaction, so a group may be only a fragment of its pathway. Arrows are two-way because the pipeline did not curate directions.

reaction | equation | compartment | EC | gene rule | PMID
L-aspartate:oxygen oxidoreductase | H(+) + hydrogen peroxide + Iminoaspartate <=> dioxygen + L-aspartate(1-) | intracellular | 1.4.3.16 | PA14_54450 or MetaCyc_GI5K_4419_MONOMER | -
L-aspartate:NADP+ oxidoreductase (deaminating) | H(+) + H(+) + Iminoaspartate + NADPH <=> L-aspartate(1-) + NADP(+) | intracellular | 1.4.1.21 | PA14_54450 | -
L-aspartate:NAD+ oxidoreductase (deaminating) | H(+) + H(+) + NADH(2-) + Iminoaspartate <=> L-aspartate(1-) + NAD(+) | intracellular | 1.4.1.21 | PA14_54450 | -
deamido-NAD+:ammonia ligase (AMP-forming) | H(+) + diphosphate(3-) + AMP + NAD(+) <=> NH4(+) + ATP + deamido-NAD(2-) | intracellular | 6.3.1.5, 6.3.5.1 | PA14_64980 or MetaCyc_GI5K_5307_MONOMER | -
Deamino-NAD+ nucleotidohydrolase | H2O + deamido-NAD(2-) <=> 2 H(+) + AMP + nicotinate beta-D-ribonucleotide | intracellular | 3.6.1.22, 3.6.1.9 | PA14_40950 | -
Nicotinate-nucleotide:pyrophosphate phosphoribosyltransferase (carboxylating) | 2 H(+) + 5-phosphoribosyl diphosphate + quinolinate(2-) <=> diphosphate(3-) + CO(2) + nicotinate beta-D-ribonucleotide | intracellular | 2.4.2.19 | PA14_58700 or MetaCyc_GI5K_4772_MONOMER | -
Nicotinate D-ribonucleotide phosphohydrolase | nicotinate beta-D-ribonucleotide + H2O <=> beta-D-ribosylnicotinate + phosphate | intracellular | 3.1.3.5 | PA14_17450 | -
ATP:nicotinamide-nucleotide adenylyltransferase | H(+) + nicotinate beta-D-ribonucleotide + ATP <=> diphosphate(3-) + deamido-NAD(2-) | intracellular | 2.7.7.1, 2.7.7.18 | PA14_12020 or MetaCyc_GI5K_970_MONOMER | -
Deamido-NAD+:L-glutamine amido-ligase (AMP-forming) | H2O + ATP + deamido-NAD(2-) + L-glutamine zwitterion <=> H(+) + diphosphate(3-) + AMP + NAD(+) + L-glutamate | intracellular | 6.3.1.5, 6.3.5.1 | PA14_64980 or MetaCyc_GI5K_5307_MONOMER | -
NAD+ phosphohydrolase | H2O + NAD(+) <=> 2 H(+) + AMP + beta-nicotinamide D-ribonucleotide | intracellular | 3.6.1.22, 3.6.1.9, 6.5.1.2 | PA14_40950 or MetaCyc_GI5K_3306_MONOMER | -
ATP:nicotinamide-nucleotide adenylyltransferase | H(+) + ATP + beta-nicotinamide D-ribonucleotide <=> diphosphate(3-) + NAD(+) | intracellular | 2.7.7.1, 2.7.7.18 | PA14_12020 | -
ATP:NAD+ 2'-phosphotransferase | H(+) + NADP(+) + ADP <=> ATP + NAD(+) | intracellular | 2.7.1.23 | PA14_24220 or PA14_02450 or PA14_02460 or PA14_02470 or PA14_25390 or MetaCyc_GI5K_3570_MONOMER or MetaCyc_GI5K_1958_MONOMER | -
NADPH:NAD+ oxidoreductase | NADPH + NAD(+) <=> NADH(2-) + NADP(+) | intracellular | 1.6.1.1, 1.6.1.2 | PA14_25390 or PA14_02450 or PA14_02460 or PA14_02470 or PA14_24220 or MetaCyc_GI5K_196_MONOMER or MetaCyc_GI5K_197_MONOMER or MetaCyc_GI5K_198_MONOMER or MetaCyc_GI5K_2055_MONOMER | -
NADP+ 2'-phosphohydrolase | H2O + NADP(+) <=> NAD(+) + phosphate | intracellular | 3.1.3.- | - | -
NAD nucleosidase, mitochondrial | H2O + NAD(+) <=> H(+) + nicotinamide + ADP-D-ribose | intracellular | 3.2.2.5, 3.2.2.6, 3.5.1.- | - | -
Nicotinamide amidohydrolase | H2O + nicotinamide <=> NH4(+) + nicotinate | intracellular | 3.5.1.19 | PA14_64950 or MetaCyc_GI5K_4731_MONOMER | -
Nicotinate D-ribonucleotide:diphosphate phosphoribosyltransferase | H(+) + nicotinate + 5-phosphoribosyl diphosphate <=> diphosphate(3-) + nicotinate beta-D-ribonucleotide | intracellular | 2.4.2.11 | PA14_56900 or PA14_64960 or MetaCyc_GI5K_4623_MONOMER or MetaCyc_GI5K_5306_MONOMER | -
Nicotinamide-D-ribonucleotide amidohydrolase | H2O + beta-nicotinamide D-ribonucleotide <=> NH4(+) + nicotinate beta-D-ribonucleotide | intracellular | 3.5.1.42 | MetaCyc_GI5K_1410_MONOMER | -
N-ribosylnicotinamide ribohydrolase | H(+) + nicotinamide + beta-D-ribose <=> beta-nicotinamide D-riboside + H2O | intracellular | 3.2.2.1, 3.2.2.3 | PA14_01760 | -
Nicotinamide ribonucleotide phosphohydrolase | H2O + beta-nicotinamide D-ribonucleotide <=> beta-nicotinamide D-riboside + phosphate | intracellular | 3.1.3.5 | PA14_17450 | -
Nicotinamide D-ribonucleotide phosphoribohydrolase | H2O + beta-nicotinamide D-ribonucleotide <=> H(+) + nicotinamide + D-ribose 5-phosphate | intracellular | 3.2.2.14 | - | -
glycerone phosphate:iminosuccinate alkyltransferase (cyclizing) | Iminoaspartate + glycerone phosphate <=> 2 H2O + quinolinate(2-) + phosphate | intracellular | 2.5.1.72 | PA14_51330 or MetaCyc_GI5K_4158_MONOMER | -